One subsystem of Bacillus_subtilis_subsp._subtilis_str._168_SEED_model (yw595/SEED), a genome-scale metabolic model of Bacillus subtilis subsp. subtilis str. 168: 28 reactions and 20 genes.

1. Deoxyinosine:orthophosphate ribosyltransferase, EC 2.4.2.4
   Phosphate + H+ + Deoxyinosine ⇌ HYXN + deoxyribose-1-phosphate  (cytosol)
   Genes: (peg.1967) or (peg.2354)

2. inosine:orthophosphate ribosyltransferase, EC 2.4.2.15
   Phosphate + H+ + Inosine ⇌ HYXN + Ribose 1-phosphate  (cytosol)
   Genes: (peg.1967) or (peg.2354)

3. IMP:pyrophosphate phosphoribosyltransferase, EC 2.4.2.8
   PRPP + HYXN → PPi + IMP  (cytosol)
   Genes: peg.68

4. IMP:NAD+ oxidoreductase, EC 1.1.1.205
   H2O + NAD + IMP ⇌ NADH + H+ + XMP  (cytosol)
   Genes: peg.9

5. Xanthosine-5'-phosphate:L-glutamine amido-ligase (AMP-forming), EC 6.3.5.2
   H2O + ATP + L-Glutamine + XMP → PPi + AMP + L-Glutamate + H+ + GMP  (cytosol)
   Genes: peg.636

6. NADH:guanosine-5'-phosphate oxidoreductase(deaminating), EC 1.7.1.7
   NADPH + 2 H+ + GMP → NADP + NH3 + IMP  (cytosol)
   Genes: peg.3219

7. IMP:L-aspartate ligase (GDP-forming), EC 6.3.4.4
   GTP + L-Aspartate + IMP → Phosphate + GDP + 2 H+ + Adenylosuccinate  (cytosol)
   Genes: peg.4048

8. N6-(1,2-Dicarboxyethyl)AMP AMP-lyase, EC 4.3.2.2
   Adenylosuccinate ⇌ AMP + Fumarate  (cytosol)
   Genes: peg.645

9. Inosine 5'-monophosphate phosphohydrolase, EC 3.1.3.5
   H2O + IMP → Phosphate + H+ + Inosine  (cytosol)
   Genes: (peg.3243) or (peg.784)

10. Guanosine 5'-monophosphate phosphohydrolase, EC 3.1.3.5
   H2O + GMP → Phosphate + H+ + Guanosine  (cytosol)
   Genes: (peg.3243) or (peg.784)

11. guanosine:orthophosphate ribosyltransferase, EC 2.4.2.15
   Phosphate + H+ + Guanosine ⇌ Guanine + Ribose 1-phosphate  (cytosol)
   Genes: (peg.1967) or (peg.2354)

12. GMP:pyrophosphate phosphoribosyltransferase, EC 2.4.2.7
   PRPP + Guanine → PPi + GMP  (cytosol)
   Genes: peg.68

13. Guanine aminohydrolase, EC 3.5.4.3
   H2O + H+ + Guanine → NH3 + XAN  (cytosol)
   Genes: peg.1319

14. Xanthosine:orthophosphate ribosyltransferase, EC 2.4.2.-, 2.4.2.1
   Phosphate + H+ + Xanthosine ⇌ XAN + Ribose 1-phosphate  (cytosol)
   Genes: (peg.1967) or (peg.2354)

15. XMP:pyrophosphate phosphoribosyltransferase, EC 2.4.2.8
   PRPP + XAN → PPi + XMP  (cytosol)
   Genes: (peg.2212) or (peg.68)

16. Xanthosine 5'-phosphate phosphohydrolase, EC 3.1.3.5
   H2O + XMP → Phosphate + H+ + Xanthosine  (cytosol)
   Genes: (peg.3243) or (peg.784)

17. Adenosine:orthophosphate ribosyltransferase, EC 2.4.2.1
   Phosphate + H+ + Adenosine ⇌ Adenine + Ribose 1-phosphate  (cytosol)
   Genes: (peg.1967) or (peg.2354)

18. Adenine aminohydrolase, EC 3.5.4.2
   H2O + H+ + Adenine → NH3 + HYXN  (cytosol)
   Genes: peg.657

19. AMP:pyrophosphate phosphoribosyltransferase, EC 2.4.2.8
   PRPP + Adenine → PPi + AMP  (cytosol)
   Genes: peg.2764

20. ATP:AMP phosphotransferase, EC 2.7.4.3
   ATP + AMP ⇌ 2 ADP  (cytosol)
   Genes: peg.137

21. dGTP triphosphohydrolase, EC 3.1.5.1
   H2O + dGTP ⇌ H+ + Deoxyguanosine + Triphosphate  (cytosol)
   Genes: (peg.3766) or (peg.578)

22. ATP:deoxyguanosine 5'-phosphotransferase, EC 2.7.1.113
   ATP + Deoxyguanosine ⇌ ADP + dGMP  (cytosol)
   Genes: peg.14 and peg.15

23. 2'-Deoxyguanosine 5'-monophosphate phosphohydrolase, EC 3.1.3.5
   H2O + dGMP → Phosphate + H+ + Deoxyguanosine  (cytosol)
   Genes: (peg.3243) or (peg.784)

24. Adenosine 5'-monophosphate phosphohydrolase, EC 3.1.3.5
   H2O + AMP → Phosphate + H+ + Adenosine  (cytosol)
   Genes: (peg.3243) or (peg.784)

25. ATP:nucleoside-diphosphate phosphatransferase, EC 2.7.4.6
   ATP + GDP ⇌ ADP + GTP  (cytosol)
   Genes: peg.2277

26. ATP:deoxyadenosine 5'-phosphotransferase, EC 2.7.1.76
   ATP + Deoxyadenosine ⇌ ADP + dAMP  (cytosol)
   Genes: peg.14 and peg.15

27. ATP:AMP phosphotransferase, EC 2.7.4.3
   ATP + dAMP ⇌ ADP + dADP  (cytosol)
   Genes: peg.137

28. 2'-Deoxyadenosine 5'-monophosphate phosphohydrolase, EC 3.1.3.5
   H2O + dAMP → Phosphate + H+ + Deoxyadenosine  (cytosol)
   Genes: (peg.3243) or (peg.784)

Genes: peg.1967, peg.2354, peg.14, peg.15, peg.636, peg.645, peg.9, peg.657, peg.3219, peg.137, peg.68, peg.2764, peg.4048, peg.3243, peg.784, peg.1319, peg.3766, peg.578, peg.2212, peg.2277

Subsystem: Purine conversions